Propanoate metabolism in an organism or community that the file does not name
Subsystem of 1496.2547.PATRIC.KEGGprot.bhi (csbl/cdifficile_diet_interactions), a genome-scale metabolic model of an organism or community that the file does not name. It holds 8 reactions and 13 genes.
The model file names no subsystems; reactions are grouped by the subsystem or pathway that their identifiers have in BiGG, VMH, KEGG or MetaCyc, so a group may be only a fragment of its pathway.
Gene identifiers with a prefix, such as cdf:CD630_11750, appear to be sequence matches in KEGG and can belong to other species.

1. ATP:propanoate phosphotransferase, EC 2.7.2.1, 2.7.2.15
   Propionate + ATP <=> ADP + Propionyl phosphate  (cytosol)
   Genes: cdf:CD630_11750

2. PTAALT-RXN, EC 2.3.1.-, 2.3.1.222, 2.3.1.8
   Propionyl-CoA + Phosphate <=> Propionyl phosphate + CoA  (cytosol)
   Genes: pdc:CDIF630_02124 or cdc:CD196_2524 or rtg:NCTC13098_06494

3. Propanoate:CoA ligase (ADP-forming), EC 6.2.1.13
   Propionate + ATP + CoA <=> ADP + Phosphate + Propionyl-CoA  (cytosol)
   Genes: tgg:A3K92_07265

4. 2-Hydroxybutyrate:NAD+ oxidoreductase, EC 1.1.1.27
   2-Hydroxybutyrate + NAD <=> NADH + H+ + 2-Oxobutyrate  (cytosol)
   Genes: cdc:CD196_2027

5. Propane-1,3-diol:NAD+ 1-oxidoreductase, EC 1.1.1.1, 1.1.1.202
   Propanal + NADH + H+ <=> Optal + NAD  (cytosol)
   Genes: pdc:CDIF630_02111

6. Lactoyl-CoA hydro-lyase, EC 4.2.1.54
   Lactoyl-CoA <=> Acrylyl-CoA + H2O  (cytosol)
   Genes: meg:DKB62_04100 or cno:NT01CX_2368 or dmi:Desmer_1800

7. Acetoacetyl-CoA:acetate CoA-transferase, EC 2.8.3.-, 2.8.3.8
   Acetate + Acetoacetyl-CoA <=> Acetyl-CoA + Acetoacetate  (cytosol)
   Genes: cdc:CD196_2519 or cdc:CD196_2518

8. Glycerone-Phosphate Phosphate-Lyase (Methylglyoxal-Forming), EC 4.2.3.3
   Glycerone-phosphate => Phosphate + 2-Oxopropanal  (cytosol)
   Genes: cdf:CD630_11530

Genes: pdc:CDIF630_02124, cdc:CD196_2524, rtg:NCTC13098_06494, cdf:CD630_11750, tgg:A3K92_07265, cdc:CD196_2027, pdc:CDIF630_02111, meg:DKB62_04100, cno:NT01CX_2368, dmi:Desmer_1800, cdc:CD196_2519, cdc:CD196_2518, cdf:CD630_11530